One subsystem of Path2Models BMID000000140219, a genome-scale metabolic model of Klebsiella pneumoniae subsp. pneumoniae NTUH-K2044: 1 reaction and 2 genes.
The model assigns no subsystems; reactions are grouped by the KEGG pathway of their KEGG reaction, so a group may be only a fragment of its pathway. Arrows are two-way because the pipeline did not curate directions.

reaction | equation | compartment | EC | gene rule | PMID
R05506 | CoA + 3-oxo-3-phenylpropionyl-CoA ⇌ acetyl-CoA(4-) + benzoyl-CoA | intracellular | 2.3.1.-, 2.3.1.16 | KP1_0202 or KP1_3974 | -

Genes: KP1_0202, KP1_3974

Subsystem: Ethylbenzene degradation